toxoflavin biosynthesis in an organism or community that the file does not name
Subsystem of GCA_000828055.2 (dienerlab/2026_strain_course), a genome-scale metabolic model of an organism or community that the file does not name. It holds 5 reactions and 5 genes.

reaction | equation | compartment | EC | gene rule | PMID
GTP 7,8-8,9-dihydrolase (diphosphate-forming) | 3 H2O + GTP -> PPi + 3 H+ + Formate + 2,5-Diamino-6-(5'-phosphoribosylamino)-4-pyrimidineone | cytosol | 3.5.4.25 | CP010523_2_3003 | -
2,5-Diamino-6-hydroxy-4-(5-phosphoribosylamino)-pyrimidine 2-aminohydrolase | H2O + H+ + 2,5-Diamino-6-(5'-phosphoribosylamino)-4-pyrimidineone -> NH3 + 5-Amino-6--5-phosphoribosylaminouracil | cytosol | 3.5.4.26 | CP010523_2_4015 | -
5-amino-6-(5-phosphoribitylamino)uracil:NADP+ 1'-oxidoreductase | NADP + 5-Amino-6--5-phosphoribitylaminouracil <-> H+ + NADPH + 5-Amino-6--5-phosphoribosylaminouracil | cytosol | 1.1.1.193 | CP010523_2_4015 | -
2,5-diamino-6-ribitylamino-4(3H)-pyrimidinone 5'-phosphate deaminase | H2O + H+ + 2,5-diamino-6-ribitylamino-4(3H)-pyrimidinone 5'-phosphate -> NH3 + 5-Amino-6--5-phosphoribitylaminouracil | cytosol | 3.5.4.26 | CP010523_2_4015 | -
pyrimidine phosphatase | H2O + 5-Amino-6--5-phosphoribitylaminouracil -> Phosphate + 4--1-D-Ribitylamino-5-aminouracil | cytosol | 3.1.3.104 | CP010523_2_3499 or CP010523_2_3519 or CP010523_2_4913 | -